Riboflavin metabolism in Chlamydia trachomatis L2b/Ams3
Subsystem of Path2Models BMID000000142735, a genome-scale metabolic model of Chlamydia trachomatis L2b/Ams3. It holds 10 reactions and 10 genes.
The model assigns no subsystems; reactions are grouped by the KEGG pathway of their KEGG reaction, so a group may be only a fragment of its pathway. Arrows are two-way because the pipeline did not curate directions.

1. ATP:FMN adenylyltransferase (MNXR55426_i), EC 2.7.7.2
   H(+) + ATP + flavin mononucleotide <-> diphosphate(3-) + FAD  (intracellular)
   Genes: L2BAMS3_00094 or MetaCyc_GJU4_97_MONOMER

2. GTP 7,8-8,9-dihydrolase (diphosphate-forming) (MNXR2835_i), EC 3.5.4.25
   3 H2O + GTP <-> 2 H(+) + diphosphate(3-) + formate + 2,5-diamino-4-hydroxy-6-(5-phosphonatoribosylamino)pyrimidine(3-)  (intracellular)
   Genes: L2BAMS3_00771 or MetaCyc_GJU4_772_MONOMER

3. 2,5-Diamino-6-hydroxy-4-(5-phosphoribosylamino)-pyrimidine 2-aminohydrolase (MNXR1583_i), EC 3.5.4.26
   H(+) + H2O + 2,5-diamino-4-hydroxy-6-(5-phosphonatoribosylamino)pyrimidine(3-) <-> NH4(+) + 5-amino-6-(5-phospho-D-ribosylamino)uracil  (intracellular)
   Genes: L2BAMS3_00770 or MetaCyc_GJU4_771_MONOMER

4. 5-amino-6-(5-phosphoribitylamino)uracil:NADP+ 1'-oxidoreductase (MNXR745_i), EC 1.1.1.193
   H(+) + 5-amino-6-(5-phospho-D-ribosylamino)uracil + NADPH <-> 5-amino-6-(5-phospho-D-ribitylamino)uracil + NADP(+)  (intracellular)
   Genes: L2BAMS3_00770 or MetaCyc_GJU4_771_MONOMER

5. R07280 (MNXR4352_i), EC 3.1.3.-
   5-amino-6-(D-ribitylamino)uracil + phosphate <-> 5-amino-6-(5-phospho-D-ribitylamino)uracil + H2O  (intracellular)

6. D-ribulose 5-phosphate formate-lyase (L-3,4-dihydroxybutan-2-one 4-phosphate-forming) (MNXR55201_i), EC 4.1.99.12
   H(+) + 1-deoxy-L-glycero-tetrulose 4-phosphate + formate <-> D-ribulose 5-phosphate(2-)  (intracellular)
   Genes: L2BAMS3_00771 or MetaCyc_GJU4_772_MONOMER

7. ATP:riboflavin 5'-phosphotransferase (MNXR55877_i), EC 2.7.1.26
   H(+) + flavin mononucleotide + ADP <-> riboflavin + ATP  (intracellular)
   Genes: L2BAMS3_00094 or MetaCyc_GJU4_97_MONOMER

8. 6,7-Dimethyl-8-(1-D-ribityl)lumazine:6,7-dimethyl-8-(1-D-ribityl)lumazine 2,3-butanediyltransferase (MNXR4584_i), EC 2.5.1.9
   H(+) + riboflavin + 5-amino-6-(D-ribitylamino)uracil <-> H(+) + 2 6,7-dimethyl-8-(1-D-ribityl)lumazine  (intracellular)
   Genes: L2BAMS3_00419 or MetaCyc_GJU4_427_MONOMER

9. 5-amino-6-(D-ribitylamino)uracil butanedionetransferase (MNXR55878_i), EC 2.5.1.78, 2.5.1.9
   H(+) + 6,7-dimethyl-8-(1-D-ribityl)lumazine + 2 H2O + phosphate <-> H(+) + 1-deoxy-L-glycero-tetrulose 4-phosphate + 5-amino-6-(D-ribitylamino)uracil  (intracellular)
   Genes: L2BAMS3_00772 or MetaCyc_GJU4_773_MONOMER

10. CTP:riboflavin 5'-phosphotransferase (MNXR57281_i), EC 2.7.1.161
   H(+) + CDP + flavin mononucleotide <-> riboflavin + CTP(3-)  (intracellular)
   Genes: L2BAMS3_00094